Murein Biosynthesis in an organism or community that the file does not name
Subsystem of SRR9205930.asm1 (Gibbons-Lab/2021_microbiome_course_data), a genome-scale metabolic model of an organism or community that the file does not name. It holds 9 reactions and 5 genes.
The model file names no subsystems; reactions are grouped by the subsystem or pathway that their identifiers have in BiGG, VMH, KEGG or MetaCyc, so a group may be only a fragment of its pathway.

reaction | equation | compartment | EC | gene rule | PMID
Murein D,D-carboxypeptidase (murein5p4p) (periplasm) | H2O + Two linked disacharide pentapeptide and tetrapeptide murein units (uncrosslinked, middle of chain) -> D-Alanine + Two linked disacharide tetrapeptide murein units (uncrosslinked, middle of chain) | periplasm | 3.4.16.4 | - | -
Murein polymerizing transglycosylase | 2 Undecaprenyl-diphospho-N-acetylmuramoyl-(N-acetylglucosamine)-L-ala-D-glu-meso-2,6-diaminopimeloyl-D-ala-D-ala [cytosol] -> 2 H+ [cytosol] + Two linked disacharide pentapeptide murein units (uncrosslinked, middle of chain) [periplasm] + 2 Undecaprenyl diphosphate [cytosol] | several | - | k141_17_23 or k141_21_215 or k141_52_334 or (k141_17_23 and k141_21_215) or (k141_21_215 and k141_52_334) | -
Murein crosslinking transpeptidase 1A:(A2pm->D-ala) (periplasm) | Two linked disacharide pentapeptide murein units (uncrosslinked, middle of chain) -> D-Alanine + Two disacharide linked murein units, pentapeptide crosslinked tetrapeptide (A2pm->D-ala) (middle of chain) | periplasm | - | k141_21_216 or k141_29_133 or k141_52_334 or (k141_29_133 and k141_52_334) | -
Murein L,D-carboxypeptidase (murein5px4p) (periplasm) | H2O + Two disacharide linked murein units, pentapeptide crosslinked tetrapeptide (A2pm->D-ala) (middle of chain) -> D-Alanyl-D-alanine + Two disacharide linked murein units, tripeptide crosslinked tetrapeptide (A2pm->D-ala) (middle of chain) | periplasm | 3.4.17.13 | - | -
Murein crosslinking transpeptidase 1B:(A2pm->A2pm) (periplasm) | Two linked disacharide pentapeptide murein units (uncrosslinked, middle of chain) -> D-Alanyl-D-alanine + Two disacharide linked murein units, pentapeptide corsslinked tripeptide (A2pm->A2pm) (middle of chain) | periplasm | - | k141_21_216 or k141_29_133 or k141_52_334 | -
Murein L,D-carboxypeptidase (murein5px3p) (periplasm) | H2O + Two disacharide linked murein units, pentapeptide corsslinked tripeptide (A2pm->A2pm) (middle of chain) -> D-Alanyl-D-alanine + Two disacharide linked murein units, tripeptide crosslinked tripeptide (A2pm->A2pm) (middle of chain) | periplasm | 3.4.17.13 | - | -
Murein polymerizing transglycosylase 2 (three linked units) | Two linked disacharide pentapeptide murein units (uncrosslinked, middle of chain) [periplasm] + Undecaprenyl-diphospho-N-acetylmuramoyl-(N-acetylglucosamine)-L-ala-D-glu-meso-2,6-diaminopimeloyl-D-ala-D-ala [cytosol] -> H+ [cytosol] + Three linked disacharide pentapeptide murein units (uncrosslinked, middle of chain) [periplasm] + Undecaprenyl diphosphate [cytosol] | several | - | k141_17_23 or k141_21_215 or k141_52_334 or (k141_17_23 and k141_21_215) or (k141_21_215 and k141_52_334) | -
Murein crosslinking transpeptidase 1A:(A2pm->D-ala) (periplasm) | Three linked disacharide pentapeptide murein units (uncrosslinked, middle of chain) -> 2 D-Alanine + Three disacharide linked murein units (pentapeptide crosslinked tetrapeptide (A2pm->D-ala) tetrapeptide corsslinked tetrapeptide (A2pm->D-ala)) (middle of chain) | periplasm | - | k141_21_216 or k141_29_133 or k141_52_334 or (k141_29_133 and k141_52_334) | -
Murein D,D-carboxypeptidase (murein5px4px4p) (periplasm) | H2O + Three disacharide linked murein units (pentapeptide crosslinked tetrapeptide (A2pm->D-ala) tetrapeptide corsslinked tetrapeptide (A2pm->D-ala)) (middle of chain) -> D-Alanine + Three disacharide linked murein units (tetrapeptide crosslinked tetrapeptide (A2pm->D-ala) & tetrapeptide corsslinked tetrapeptide (A2pm->D-ala)) (middle of chain) | periplasm | 3.4.16.4 | - | -